One subsystem of AGORA2 Acinetobacter calcoaceticus subsp anitratus XM1570, a genome-scale metabolic model of Acinetobacter calcoaceticus subsp anitratus XM1570, version 2.01: 66 reactions and 50 genes.

reaction | equation | compartment | EC | gene rule | PMID
Adenylate Kinase | AMP + ATP ⇌ 2 ADP | cytosol | 2.7.4.3 | 1235833.3.1566_17.peg | -
Adentylate Kinase (GTP) | AMP + GTP ⇌ ADP + GDP | cytosol | 2.7.4.10, 2.7.4.4 | 1235833.3.1566_17.peg | -
Adenylate Cyclase | ATP → 3,5-cyclic AMP(1-) + Diphosphate | cytosol | 4.6.1.1 | (B855_RS17810 or B855_RS01880) or (B855_RS01880 or B855_RS17810) | -
3, 5-Cyclic-Nucleotide Phosphodiesterase | 3,5-cyclic AMP(1-) + H2O → AMP + H+ | cytosol | 3.1.4.17, 3.1.4.53 | B855_RS14500 or WP_017480496.1 | -
ADPribose Diphosphatase | ADPribose + H2O → AMP + 2 H+ + alpha-D-Ribose 5-phosphate | cytosol | 3.6.1.13 | B855_RS14505 | -
Adenylosuccinate Synthase | L-aspartate + GTP + IMP → N6-(1,2-Dicarboxyethyl)-AMP + GDP + 2 H+ + phosphate | cytosol | 6.3.4.4 | 1235833.3.1710.peg | -
Ap4A hydrolase | P(1),P(4)-bis(5-adenosyl) tetraphosphate(4-) + H2O → 2 ADP + 2 H+ | cytosol | 3.6.1.41 | B855_RS19695 | -
3, 5-Bisphosphate Nucleotidase | H2O + adenosine 3,5-bismonophosphate(4-) → AMP + phosphate | cytosol | 3.1.3.7, 3.1.3.97 | B855_RS17860 | -
3,5-Cyclic-nucleotide 5-nucleotidohydrolase | 3,5-Cyclic nucleotide + H2O ⇌ Nucleoside 5-phosphate | cytosol | - | WP_017480496.1 or B855_RS14500 | -
Cytidylate Kinase (CMP) | ATP + CMP ⇌ ADP + CDP | cytosol | 2.7.4.14, 2.7.4.25 | WP_005069521.1 or B855_RS17980 | -
adenylate kinase (CTP) | AMP + CTP ⇌ ADP + CDP | cytosol | - | 1235833.3.1566_17.peg | -
Nucleoside-Diphosphate Kinase (ATP:CDP) | ATP + CDP ⇌ ADP + CTP | cytosol | 2.7.4.6 | B855_RS15770 or WP_000963851.1 | -
dCTP deaminase | CTP + H2O + H+ → Ammonium + UTP | cytosol | 3.5.4.13 | WP_002120290.1 or B855_RS07575 | -
CTP Synthase (NH3) | ATP + Ammonium + UTP → ADP + CTP + 2 H+ + phosphate | cytosol | 6.3.4.2 | B855_RS05370 or (B855_RS09035 or WP_002120583.1) | -
Nucleoside-Diphosphate Kinase (ATP:UDP) | ATP + UDP ⇌ ADP + UTP | cytosol | 2.7.4.6 | 1235833.3.2914_16.peg | -
Uridine triphosphate:AMP phosphotransferase | AMP + UTP ⇌ ADP + UDP | cytosol | 2.7.4.10 | 1235833.3.1566_17.peg | -
Ribonucleoside-Diphosphate Reductase (CDP) | CDP + Reduced thioredoxin → dCDP + H2O + Oxidized thioredoxin | cytosol | 1.17.4.1 | B855_RS07360 or B855_RS07370 | -
adenylate kinase (dCTP) | AMP + dCTP ⇌ ADP + dCDP | cytosol | - | 1235833.3.1566_17.peg | -
Cytidylate Kinase (dCMP) | ATP + dCMP ⇌ ADP + dCDP | cytosol | 2.7.4.13, 2.7.4.14, 2.7.4.25 | WP_005069521.1 or B855_RS17980 | -
Nucleoside-Diphosphate Kinase (ATP:dCDP) | ATP + dCDP ⇌ ADP + dCTP | cytosol | 2.7.4.6 | B855_RS15770 or WP_000963851.1 | -
dCTP deaminase | dCTP + H2O + H+ → dUTP + Ammonium | cytosol | 3.5.4.13 | B855_RS07575 or WP_002120290.1 | -
adenylate kinase (dUTP) | AMP + dUTP ⇌ ADP + dUDP | cytosol | - | 1235833.3.1566_17.peg | -
Nucleoside-Diphosphate Kinase (ATP:dUDP) | ATP + dUDP ⇌ ADP + dUTP | cytosol | 2.7.4.6 | B855_RS15770 or WP_000963851.1 | -
ATP:dUMP Phosphotransferase | ATP + dUMP ⇌ ADP + dUDP | cytosol | 3.2.1.18 | (B855_RS12510 or WP_005804544.1) or WP_000470759.1 | -
Deoxyguanylate Kinase (dGMP:ATP) | ATP + dGMP ⇌ ADP + dGDP | cytosol | 2.7.4.12, 2.7.4.13, 2.7.4.8 | (B855_RS12510 or WP_005804544.1) or WP_017481844.1 or (WP_005804544.1 or B855_RS12510) | -
adenylate kinase (dGTP) | AMP + dGTP ⇌ ADP + dGDP | cytosol | - | 1235833.3.1566_17.peg | -
Nucleoside-Diphosphate Kinase (ATP:dGDP) | ATP + dGDP ⇌ ADP + dGTP | cytosol | 2.7.4.6 | B855_RS15770 or WP_000963851.1 | -
Nucleoside triphosphate tripolyhydrolase | dGTP + H2O → Deoxyguanosine + triphosphate(5-) | cytosol | 3.1.5.1 | WP_017480560.1 | -
adenylate kinase (Inorganic triphosphate) | AMP + triphosphate(5-) ⇌ ADP + Diphosphate | cytosol | 2.7.4.3 | B855_RS08815 or WP_002117671.1 | -
Deoxyuridine Phosphorylase | Deoxyuridine + phosphate ⇌ 2-Deoxy-D-ribose 1-phosphate + uracil | cytosol | 2.4.2.1, 2.4.2.2, 2.4.2.3, 2.4.2.4 | B855_RS13965 | -
IMP Dehydrogenase | H2O + IMP + NAD+ → H+ + NADH + Xanthosine 5-phosphate | cytosol | 1.1.1.205 | 1235833.3.3626_19.peg | -
GMP Synthase | ATP + L-glutamine + H2O + Xanthosine 5-phosphate → AMP + L-glutamate + GMP + 2 H+ + Diphosphate | cytosol | 6.3.5.2 | 1235833.3.2442_17.peg | -
Guanylate Kinase (GMP:ATP) | ATP + GMP ⇌ ADP + GDP | cytosol | 2.7.4.8 | (B855_RS12510 or WP_005804544.1) or (WP_005804544.1 or B855_RS12510) | -
guanylate kinase (GMPdATP) | dATP + GMP ⇌ dADP + GDP | cytosol | 2.7.4.8 | WP_005804544.1 or B855_RS12510 | -
adenylate kinase (dATP) | AMP + dATP ⇌ ADP + dADP | cytosol | - | 1235833.3.1566_17.peg | -
Nucleoside-Diphosphate Kinase (ATP:dADP) | ATP + dADP ⇌ ADP + dATP | cytosol | 2.7.4.6 | B855_RS15770 or WP_000963851.1 | -
ATP:AMP Phosphotransferase Ec:2.7.4.11 | ATP + dAMP(2-) ⇌ ADP + dADP | cytosol | 2.7.4.11 | WP_002117671.1 or B855_RS08815 | -
5-Nucleotidase (GMP) | GMP + H2O → Guanosine + phosphate | cytosol | 3.1.3.5 | B855_RS06360 or B855_RS16520 | -
Guanosine Aminohydrolase | Guanosine + H2O + H+ ⇌ Ammonium + xanthosine | cytosol | 3.5.4.15 | B855_RS15000 | -
Purine-Nucleoside Phosphorylase (Xanthosine) | phosphate + xanthosine ⇌ alpha-D-Ribose 1-phosphate + Xanthine | cytosol | 2.4.2.-, 2.4.2.1 | B855_RS13965 or B855_RS06085 | -
Purine-Nucleoside Phosphorylase (Adenosine) | Adenosine + phosphate ⇌ Adenine + alpha-D-Ribose 1-phosphate | cytosol | 2.4.2.1 | B855_RS13965 | -
5-Nucleotidase (XMP) | H2O + Xanthosine 5-phosphate → phosphate + xanthosine | cytosol | 3.1.3.5 | B855_RS16520 or B855_RS06360 | -
Inosine hydrolase | H2O + Inosine → Hypoxanthine + D-ribose | cytosol | 3.2.2.8 | WP_017482161.1 | -
hypoxanthine dehydrogenase | H2O + Hypoxanthine + NAD+ → H+ + NADH + Xanthine | cytosol | 1.17.1.4 | B855_RS02765 or B855_RS02760 or B855_RS02760 | -
Nucleoside-Diphosphate Kinase (ATP:GDP) | ATP + GDP ⇌ ADP + GTP | cytosol | 2.7.4.6 | B855_RS15770 or WP_000963851.1 | -
Nucleoside-Diphosphate Kinase (ATP:DIDP) | ATP + dIDP ⇌ ADP + dITP(4-) | cytosol | 2.7.4.6 | WP_000963851.1 | -
ATP:nucleoside-phosphate phosphotransferase | ATP + Nucleoside phosphate ⇌ ADP + Nucleoside diphosphate | cytosol | - | WP_005804544.1 or B855_RS12510 | -
5-Nucleotidase (dAMP) | dAMP(2-) + H2O → 2-deoxyadenosine + phosphate | cytosol | 3.1.3.5, 3.1.3.89 | B855_RS06360 or B855_RS16520 | -
Deoxyadenosine Deaminase | 2-deoxyadenosine + H2O + H+ → Deoxyinosine + Ammonium | cytosol | 3.5.4.4 | WP_002163181.1 or B855_RS09375 or WP_005803337.1 or B855_RS07185 | -
5-Nucleotidase (AMP) | AMP + H2O → Adenosine + phosphate | cytosol | 3.1.3.5 | B855_RS16520 or B855_RS06360 | -
Adenosine Kinase | Adenosine + ATP → ADP + AMP + H+ | cytosol | 2.7.1.20, 2.7.1.74 | B855_RS14895 or WP_017398727.1 | -
5-Nucleotidase (dGMP) | dGMP + H2O → Deoxyguanosine + phosphate | cytosol | 3.1.3.5, 3.1.3.89 | B855_RS06360 or B855_RS16520 | -
3, 5-Cyclic-Nucleotide Phosphodiesterase | 3,5-cyclic GMP(1-) + H2O → GMP + H+ | cytosol | 3.1.4.17, 3.1.4.35 | WP_017480496.1 or B855_RS14500 | -
guanosine-3,5-bis(diphosphate) 3-diphosphatase | H2O + Guanosine 3,5-bis(diphosphate) → GDP + Diphosphate | cytosol | 3.1.7.2 | B855_RS12525 | -
Ribonucleoside-Diphosphate Reductase (ADP) | ADP + Reduced thioredoxin → dADP + H2O + Oxidized thioredoxin | cytosol | 1.17.4.1 | B855_RS07360 or B855_RS07370 | -
Ribonucleoside-Diphosphate Reductase (GDP) | GDP + Reduced thioredoxin → dGDP + H2O + Oxidized thioredoxin | cytosol | 1.17.4.1 | B855_RS07360 or B855_RS07370 | -
Ribonucleoside-Diphosphate Reductase (UDP) | Reduced thioredoxin + UDP → dUDP + H2O + Oxidized thioredoxin | cytosol | 1.17.4.1 | B855_RS07360 or B855_RS07370 | -
Sulfate Adenylyltransferase | ATP + H+ + sulfate → 5-adenylyl sulfate(2-) + Diphosphate | cytosol | 2.7.7.4 | 1235833.3.1543_10.peg or 1235833.3.1544_9.peg | -
Adenylyl-Sulfate Kinase | 5-adenylyl sulfate(2-) + ATP → ADP + H+ + Phosphoadenosine phosphosulfate | cytosol | 2.7.1.25 | 1235833.3.1544_9.peg | -
Thymidylate Synthase | dUMP + 5,10-Methylenetetrahydrofolate → 7,8-Dihydrofolate + dTMP | cytosol | 2.1.1.45 | 1235833.3.2875_20.peg | -
DTMP Kinase | ATP + dTMP → ADP + dTDP | cytosol | 2.7.4.12, 2.7.4.13, 2.7.4.9 | (B855_RS09060 or B855_RS01585) or WP_017481844.1 or WP_000470759.1 | -
adenylate kinase (dTTP) | AMP + dTTP ⇌ ADP + dTDP | cytosol | - | 1235833.3.1566_17.peg | -
Nucleoside-Diphosphate Kinase (ATP:dTDP) | ATP + dTDP ⇌ ADP + dTTP | cytosol | 2.7.4.6 | B855_RS15770 or WP_000963851.1 | -
UMP Kinase | ATP + UMP ⇌ ADP + UDP | cytosol | 2.7.4.14, 2.7.4.22, 2.7.4.4 | (WP_002117671.1 or B855_RS08815) or (WP_005804544.1 or B855_RS12510) | -
ITPcytidine 5-phosphotransferase | Cytidine + ITP(3-) → CMP + H+ + IDP(3-) | cytosol | 2.7.4.14 | WP_005069521.1 or B855_RS17980 | -
Nucleoside-Diphosphate Kinase (ATP:IDP) | ATP + IDP(3-) ⇌ ADP + ITP(3-) | cytosol | 2.7.4.6 | B855_RS15770 or WP_000963851.1 | -

Subsystem: Nucleotide interconversion